Cyanoamino acid metabolism in Moraxella catarrhalis BBH18
Subsystem of 1236608.7 (emmamglass/Bacterial_Pathogens_GENRE_Database), a genome-scale metabolic model of Moraxella catarrhalis BBH18. It holds 3 reactions and 4 genes.
The model file names no subsystems; reactions are grouped by the subsystem or pathway that their identifiers have in BiGG, VMH, KEGG or MetaCyc, so a group may be only a fragment of its pathway.
Gene identifiers with a prefix, such as nmd:NMBG2136_1006, appear to be sequence matches in KEGG and can belong to other species.

reaction | equation | compartment | EC | gene rule | PMID
rxn02791_c: (5-Glutamyl)-peptide:amino-acid 5-glutamyltransferase | L-3-Cyanoalanine + L-Glutamate <=> gamma-Glutamyl-beta-cyanoalanine + H2O | cytosol | 2.3.2.2 | nmd:NMBG2136_1006 or ngk:NGK_0941 or nmw:NMAA_0824 | -
rxn15410_c: alpha-Aminopropiononitrile aminohydrolase | alpha-Aminopropiononitrile + 2 H2O + H+ <=> D-Alanine + NH3 | cytosol | 3.5.5.1 | amc:MADE_1001325 | -
rxn15274_c: gamma-Amino-gamma-cyanobutanoate aminohydrolase | 4-Amino-4-cyanobutanoic acid + 2 H2O <=> NH3 + D-Glutamate | cytosol | 3.5.5.1 | amc:MADE_1001325 | -